Cardiolipin Biosynthesis CL(18:1(9Z)/18:1(11Z)/22:5(4Z,7Z,10Z,13Z,16Z)/20:4(5Z,8Z,11Z,14Z)) (SMP0094487, PW095508)

Organism: Rattus norvegicus
Category: Metabolic

Summary
Cardiolipin (CL) is an important component of the inner mitochondrial membrane where it constitutes about 20% of the total lipid composition. It is essential for the optimal function of numerous enzymes that are involved in mitochondrial energy metabolism (Wikipedia). Cardiolipin biosynthesis occurs mainly in the mitochondria, but there also exists an alternative synthesis route for CDP-diacylglycerol that takes place in the endoplasmic reticulum. This second route may supplement this pathway. All membrane-localized enzymes are coloured dark green in the image. First, dihydroxyacetone phosphate (or glycerone phosphate) from glycolysis is used by the cytosolic enzyme glycerol-3-phosphate dehydrogenase [NAD(+)] to synthesize sn-glycerol 3-phosphate. Second, the mitochondrial outer membrane enzyme glycerol-3-phosphate acyltransferase esterifies an acyl-group to the sn-1 position of sn-glycerol 3-phosphate to form 1-acyl-sn-glycerol 3-phosphate (lysophosphatidic acid or LPA). Third, the enzyme 1-acyl-sn-glycerol-3-phosphate acyltransferase converts LPA into phosphatidic acid (PA or 1,2-diacyl-sn-glycerol 3-phosphate) by esterifying an acyl-group to the sn-2 position of the glycerol backbone. PA is then transferred to the inner mitochondrial membrane to continue cardiolipin synthesis. Fourth, magnesium-dependent phosphatidate cytidylyltransferase catalyzes the conversion of PA into CDP-diacylglycerol. Fifth, CDP-diacylglycerol--glycerol-3-phosphate 3-phosphatidyltransferase synthesizes phosphatidylglycerophosphate (PGP). Sixth, phosphatidylglycerophosphatase and protein-tyrosine phosphatase dephosphorylates PGP to form phosphatidylglycerol (PG). Last, cardiolipin synthase catalyzes the synthesis of cardiolipin by transferring a phosphatidyl group from a second CDP-diacylglycerol to PG. It requires a divalent metal cation cofactor.

Reactions
1. NADH + Dihydroxyacetone phosphate + Hydrogen Ion => NAD + Glycerol 3-phosphate; catalysed by Glycerol-3-phosphate dehydrogenase [NAD(+)], cytoplasmic (Gpd1l)
2. Oleoyl-CoA + Glycerol 3-phosphate => Coenzyme A + LPA(18:1(9Z)/0:0); catalysed by Glycerol-3-phosphate acyltransferase 2, mitochondrial (Gpat2)
3. LPA(18:1(9Z)/0:0) + cis-Vaccenoyl-CoA => Coenzyme A + PA(18:1(9Z)/18:1(11Z)); catalysed by 1-acylglycerol-3-phosphate O-acyltransferase 1
4. Transport: PA(18:1(9Z)/18:1(11Z)) [Mitochondrial Outer Membrane] => PA(18:1(9Z)/18:1(11Z)) [Mitochondrial Inner Membrane]
5. Cytidine triphosphate + PA(18:1(9Z)/18:1(11Z)) => CDP-DG(18:1(9Z)/18:1(11Z)) + Pyrophosphate; catalysed by Phosphatidate cytidylyltransferase (Cds2); EC 2.7.7.41
6. CDP-DG(18:1(9Z)/18:1(11Z)) + Glycerol 3-phosphate => Cytidine monophosphate + PGP(18:1(9Z)/18:1(11Z)); catalysed by CDP-diacylglycerol--glycerol-3-phosphate 3-phosphatidyltransferase (Pgs1); EC 2.7.8.5
7. Water + PGP(18:1(9Z)/18:1(11Z)) => PG(18:1(9Z)/18:1(11Z)) + Phosphate; catalysed by Phosphatidylglycerophosphatase and protein-tyrosine phosphatase 1 (Ptpmt1)
8. PG(18:1(9Z)/18:1(11Z)) + CDP-DG(22:5(4Z,7Z,10Z,13Z,16Z)/20:4(5Z,8Z,11Z,14Z)) => Cytidine monophosphate + CL(18:1(9Z)/18:1(11Z)/22:5(4Z,7Z,10Z,13Z,16Z)/20:4(5Z,8Z,11Z,14Z)); catalysed by Cardiolipin synthase (CMP-forming) (Crls1)

Linked pathways
Glycolysis via Dihydroxyacetone phosphate

Proteins
Phosphatidate cytidylyltransferase (Cds2, G3V8W2); Phosphatidylglycerophosphatase and protein-tyrosine phosphatase 1 (Ptpmt1, G3V7B6); CDP-diacylglycerol--glycerol-3-phosphate 3-phosphatidyltransferase (Pgs1, D4A5W8); Cardiolipin synthase (CMP-forming) (Crls1, Q5U2V5); Glycerol-3-phosphate dehydrogenase [NAD(+)] (Gpd1l, D3ZAP9); Glycerol-3-phosphate acyltransferase 2, mitochondrial (Gpat2, D3ZI76); 1-acylglycerol-3-phosphate O-acyltransferase 1

Metabolites
CDP-DG(18:1(9Z)/18:1(11Z)); CDP-DG(22:5(4Z,7Z,10Z,13Z,16Z)/20:4(5Z,8Z,11Z,14Z)); CL(18:1(9Z)/18:1(11Z)/22:5(4Z,7Z,10Z,13Z,16Z)/20:4(5Z,8Z,11Z,14Z)); Coenzyme A; Cytidine monophosphate; Cytidine triphosphate; Dihydroxyacetone phosphate; Glycerol 3-phosphate; Hydrogen Ion; LPA(18:1(9Z)/0:0); NAD; NADH; Oleoyl-CoA; PA(18:1(9Z)/18:1(11Z)); PG(18:1(9Z)/18:1(11Z)); PGP(18:1(9Z)/18:1(11Z)); Phosphate; Pyrophosphate; Water; cis-Vaccenoyl-CoA